AGORA 1.03 Paenibacillus barengoltzii G22: genome-scale metabolic model of Paenibacillus barengoltzii G22
AGORA reconstructs the metabolism of human gut microbes semi-automatically (Magnusdottir et al. 2017, PMID 27893703).

The model has 1505 reactions, 1277 metabolites and 1060 genes. Metabolites by compartment: cytosol 1126, extracellular space 151.

Subsystems (reactions, genes):
- Glycerophospholipid metabolism: 181, 32
- Transport, extracellular: 165, 173
- Exchange/demand reaction: 159, 119
- Fatty acid synthesis: 121, 29
- Nucleotide interconversion: 70, 41
- Cell wall biosynthesis: 65, 31
- Valine, leucine, and isoleucine metabolism: 39, 28
- Glycolysis/gluconeogenesis: 33, 37
- Folate metabolism: 31, 25
- Arginine and proline metabolism: 30, 34
- Pentose phosphate pathway: 26, 35
- Pyrimidine synthesis: 25, 17
- Methionine and cysteine metabolism: 24, 24
- Starch and sucrose metabolism: 21, 28
- NAD metabolism: 20, 17
- Vitamin B12 metabolism: 19, 16
- Citric acid cycle: 19, 24
- Pyruvate metabolism: 18, 21
- Peptide metabolism: 18, 5
- Glycine, serine, alanine, and threonine metabolism: 18, 19
- Reactions with no subsystem: 18, 27
- Pyrimidine catabolism: 17, 11
- Pentose and glucuronate interconversions: 16, 27
- Ubiquinone and other terpenoid-quinone biosynthesis: 16, 9
- Vitamin B2 metabolism: 16, 18
- Histidine metabolism: 15, 17
- Fructose and mannose metabolism: 15, 24
- Terpenoid backbone biosynthesis: 14, 11
- Tryptophan metabolism: 13, 11
- Phenylalanine metabolism: 13, 19
- CoA synthesis: 11, 11
- Purine catabolism: 11, 13
- Aminosugar metabolism: 11, 19
- Purine synthesis: 11, 12
- Alanine and aspartate metabolism: 11, 20
- Glyoxylate and dicarboxylate metabolism: 11, 7
- Heme synthesis: 10, 11
- Nitrogen metabolism: 10, 10
- Glutamate metabolism: 10, 14
- Inositol phosphate metabolism: 9, 14
- Tyrosine metabolism: 9, 7
- Propanoate metabolism: 8, 9
- Vitamin B6 metabolism: 8, 6
- Fatty acid oxidation: 8, 7
- Thiamine metabolism: 8, 8
- Lysine metabolism: 7, 7
- Urea cycle: 7, 7
- Plant polysaccharide degradation: 7, 19
- Galactose metabolism: 7, 17
- Sulfur metabolism: 6, 14
- Oxidative phosphorylation: 6, 13
- Unassigned: 6, 4
- Glutathione metabolism: 5, 7
- Butanoate metabolism: 5, 3
- beta-Alanine metabolism: 4, 3
- Nucleotide salvage pathway: 4, 4
- Tetrahydrobiopterin metabolism: 4, 5
- Aminobenzoate degradation: 3, 3
- Biotin metabolism: 3, 4
- Cholesterol metabolism: 3, 6
- Lipopolysaccharide biosynthesis: 3, 5
- Miscellaneous: 3, 3
- ROS detoxification: 3, 9
- Nucleotide sugar metabolism: 2, 3
- tRNA Charging: 2, 2
- Squalene and cholesterol synthesis: 2, 3
- Selenoamino acid metabolism: 2, 2
- Methane metabolism: 1, 1
- Ascorbate and aldarate metabolism: 1, 1
- Biosynthesis of siderophore group nonribosomal peptides: 1, 1
- Taurine and hypotaurine metabolism: 1, 2
- O-Glycan degradation: 1, 6
- Vitamin A metabolism: 1, 2
- Lipoate metabolism: 1, 1
- Carbon fixation in photosynthetic organisms: 1, 2
- Others: 1, 1
- Bile acid synthesis: 1, 2

Biomass reaction biomass210: 0.0079397 10-Formyltetrahydrofolate + 0.0079397 2-Demethylmenaquinone 8 + 0.0079397 5-Methyltetrahydrofolate + 0.0079397 acyl carrier protein + 0.0018061 Peptidoglycan polymer (n subunits) + 0.0079397 Adenosylcobalamin + 0.0018061 Anteisoheptadecanoyllipoteichoic acid (n=24), linked, unsubstituted + 0.0018061 Anteisoheptadecanoyllipoteichoic acid (n=24), linked, N-acetyl-D-glucosamine + 0.0018061 Anteisoheptadecanoyllipoteichoic acid (n=24), linked, D-alanine substituted + 0.0018061 Anteisoheptadecanoyllipoteichoic acid (n=24), linked, glucose substituted + 0.26756 L-alanine + 0.0079397 S-Adenosyl-L-methionine + 0.1934 L-argininium(1+) + 0.14833 L-asparagine + 0.14833 L-aspartate(1-) + 41.2914 ATP + 0.0079397 calcium(2+) + 0.0079397 Chloride + 0.0085871 cardiolipin (tetraoctadecanoyl, n-C18:0) + 0.0085871 cardiolipin (14-methyl-hexadecanoyl, anteiso-C17) + 0.0085871 cardiolipin (15-methyl-hexadecanoyl, iso-C17) + 0.0079397 Coenzyme A + 0.0079397 Co2+ + 0.026124 CTP + 0.0079397 Cu2+ + 0.056954 L-cysteine + 0.012918 dATP + 0.013955 dCTP + 0.013955 dGTP + DNA replication + 0.012918 dTTP + 0.0079397 Flavin adenine dinucleotide oxidized + 0.0079397 Fe2+ + 0.0079397 Fe3+ + 0.26101 L-glutamine + 0.26101 L-glutamate(1-) + 0.40933 Glycine + 0.0018061 glycerol teichoic acid (n=45), linked, unsubstituted + 0.0018061 glycerol teichoic acid (n=45), linked, D-ala substituted + 0.0018061 glycerol teichoic acid (n=45), linked, glucose substituted + 0.0079397 Reduced glutathione + 0.042403 GTP + 41.257 proton + 0.081948 L-histidine + 0.0018061 Isoheptadecanoyllipoteichoic acid (n=24), linked, unsubstituted + 0.0018061 Isoheptadecanoyllipoteichoic acid (n=24), linked, N-acetyl-D-glucosamine + 0.0018061 Isoheptadecanoyllipoteichoic acid (n=24), linked, D-alanine substituted + 0.0018061 Isoheptadecanoyllipoteichoic acid (n=24), linked, glucose substituted + 0.27043 L-isoleucine + 0.0079397 potassium + 0.34746 L-leucine + 0.3237 L-lysinium(1+) + 0.1135 L-methionine + 0.0079397 magnesium + 0.0079397 Mn2+ + 0.0079397 Menaquinone 8 + 0.0079397 Nicotinamide adenine dinucleotide + 0.0079397 Nicotinamide adenine dinucleotide phosphate + 0.0085871 phosphatidylethanolamine (dioctadecanoyl, n-C18:0) + 0.0085871 Phosphatidylethanolamine (14-methyl-hexadecanoyl, anteiso-C17) + 0.0085871 Phosphatidylethanolamine (15-methyl-hexadecanoyl, iso-C17) + 0.0085871 Phosphatidylglycerol (dioctadecanoyl, n-C18:0) + 0.0085871 Phosphatidylglycerol (14-methyl-hexadecanoyl, anteiso-C17) + 0.0085871 Phosphatidylglycerol (15-methyl-hexadecanoyl, iso-C17) + 0.17619 L-phenylalanine + 0.0079397 Protoheme + 0.16103 L-proline + Protein biosynthesis + 0.0079397 Putrescine + 0.0079397 Pyridoxal 5-phosphate + 0.0079397 Ubiquinone-8 + 0.0079397 Riboflavin + RNA transcription + 0.21675 L-serine + 0.0079397 Siroheme + 0.0079397 sulfate + 0.0079397 Spermidine + 0.0018061 Stearoyllipoteichoic acid (n=24), linked, unsubstituted + 0.0018061 Stearoyllipoteichoic acid (n=24), linked, N-acetyl-D-glucosamine + 0.0018061 Stearoyllipoteichoic acid (n=24), linked, D-alanine substituted + 0.0018061 Stearoyllipoteichoic acid (n=24), linked, glucose substituted + 0.0018061 minor teichoic acid (acetylgalactosamine glucose phosphate, n=30) + 0.0079397 5,6,7,8-Tetrahydrofolate + 0.0079397 Thiamine diphosphate + 0.18684 L-threonine + 0.054496 L-tryptophan + 0.11104 L-tyrosine + 0.0018061 Undecaprenyl diphosphate + 0.028225 UTP + 0.30772 L-valine + 0.0079397 Zinc => 0.0072242 Peptidoglycan polymer (n-1 subunits) + 41.257 ADP + 0.0079397 apoprotein + Produced biomass + 0.0079397 Cobinamide + 0.0079397 5,6-Dimethylbenzimidazole + 45.354 Water + 41.2491 hydrogenphosphate + 0.18489 Diphosphate